AGORA2 Eubacterium cellulosolvens LD2006: Vitamin B2 metabolism
Organism: Eubacterium cellulosolvens LD2006
10 reactions and 9 genes.

1. 3,4-Dihydroxy-2-butanone-4-phosphate synthase, EC 4.1.99.12
   D-ribulose 5-phosphate(2-) -> 3,4-dihydroxy-2-butanone 4-phosphate + Formate + H+  (cytosol)
   Genes: T358_RS15070 and T358_RS15070

2. riboflavin synthase, EC 2.5.1.9
   4-(1-D-Ribitylamino)-5-aminouracil + 3,4-dihydroxy-2-butanone 4-phosphate -> 6,7-Dimethyl-8-(1-D-ribityl)lumazine + 2 H2O + phosphate  (cytosol)
   Genes: T358_RS0100765

3. riboflavin synthase, EC 2.5.1.9
   2 6,7-Dimethyl-8-(1-D-ribityl)lumazine -> 4-(1-D-Ribitylamino)-5-aminouracil + Riboflavin  (cytosol)
   Genes: T358_RS0100775

4. Riboflavin Kinase, EC 2.7.1.26
   ATP + Riboflavin -> ADP + FMN + H+  (cytosol)
   Genes: T358_RS0100245 and T358_RS0100245

5. FMN Adenylyltransferase, EC 2.7.7.2
   ATP + FMN + H+ -> FAD + Diphosphate  (cytosol)
   Genes: T358_RS0100245 and T358_RS0100245

6. GTP cyclohydrolase II, EC 3.5.4.25
   GTP + 3 H2O -> 2,5-Diamino-6-hydroxy-4-(5-phosphoribosylamino)-pyrimidine + Formate + 2 H+ + Diphosphate  (cytosol)
   Genes: T358_RS15070

7. diaminohydroxyphosphoribosylaminopyrimidine deaminase, EC 3.5.4.26
   2,5-Diamino-6-hydroxy-4-(5-phosphoribosylamino)-pyrimidine + H2O + H+ -> 5-Amino-6-(5-phosphoribosylamino)uracil + Ammonium  (cytosol)
   Genes: T358_RS0100780 and T358_RS0100780

8. 5-amino-6-(5-phosphoribosylamino)uracil reductase, EC 1.1.1.193
   5-Amino-6-(5-phosphoribosylamino)uracil + H+ + NADPH -> 5-Amino-6-(5-phosphoribitylamino)uracil + NADP+  (cytosol)
   Genes: T358_RS0100780

9. GTP diphosphokinase, EC 2.7.6.5
   ATP + GTP -> AMP + Guanosine 3-diphosphate 5-triphosphate + H+  (cytosol)
   Genes: T358_RS0100135 or (T358_RS0105700 or T358_RS0100470)

10. 5-Nucleotidase (dTMP), EC 3.1.3.35, 3.1.3.5, 3.1.3.89
   H2O + NMN -> phosphate + N-Ribosylnicotinamide  (cytosol)
   Genes: T358_RS0105910

Genes: T358_RS0100780, T358_RS15070, T358_RS0100245, T358_RS0100135, T358_RS0105700, T358_RS0100470, T358_RS0105910, T358_RS0100765, T358_RS0100775